Achromobacter xylosoxidans GCA_001813885.1 (cristalzucsd/Achromobacter_xylosoxidans): genome-scale metabolic model of Achromobacter xylosoxidans
File GCA_001813885.mat in the GitHub repository cristalzucsd/Achromobacter_xylosoxidans.

The model has 2112 reactions, 1763 metabolites and 1170 genes. Metabolites by compartment: cytoplasm 1013, periplasm 388, extracellular 362.
The model file names no subsystems; reactions are grouped by the subsystem or pathway that their identifiers have in BiGG, VMH, KEGG or MetaCyc, so a group may be only a fragment of its pathway.

Subsystems (reactions, genes):
- Exchange and demand reactions: 356, 0
- Transport, Inner Membrane: 256, 207
- Cofactor and Prosthetic Group Biosynthesis: 188, 155
- Alternate Carbon Metabolism: 169, 152
- Glycerophospholipid metabolism: 159, 31
- Nucleotide Salvage Pathway: 126, 59
- Cell Envelope Biosynthesis: 114, 69
- Transport, Outer Membrane Porin: 92, 38
- Inorganic Ion Transport and Metabolism: 78, 50
- Membrane Lipid Metabolism: 43, 43
- Lipopolysaccharide Biosynthesis / Recycling: 41, 34
- Transport: 40, 3
- Arginine and proline metabolism: 35, 32
- Murein Recycling: 32, 24
- Oxidative Phosphorylation: 29, 72
- Purine and Pyrimidine Biosynthesis: 27, 22
- Tyrosine, Tryptophan, and Phenylalanine Metabolism: 22, 39
- Transport, Outer Membrane: 20, 10
- Glycolysis / Gluconeogenesis: 19, 24
- Threonine and Lysine Metabolism: 19, 23
- Reactions with no subsystem: 19, 9
- Glycine and Serine Metabolism: 18, 31
- Methionine Metabolism: 18, 20
- Nitrogen metabolism: 17, 18
- Valine, leucine, and isoleucine metabolism: 16, 21
- Histidine metabolism: 14, 18
- Murein Biosynthesis: 14, 11
- Cysteine Metabolism: 13, 32
- Citric Acid Cycle: 11, 23
- Pentose phosphate pathway: 11, 11
- Pyruvate metabolism: 10, 12
- Alanine and Aspartate Metabolism: 9, 8
- Anaplerotic Reactions: 8, 10
- Folate Metabolism: 8, 18
- Metabolite Repair: 8, 2
- Methylglyoxal Metabolism: 6, 8
- Glutamate metabolism: 6, 12
- Intracellular demand: 6, 0
- Glyoxylate Metabolism: 5, 5
- Tyrosine metabolism: 4, 4
- Amino Acid Metabolism: 4, 0
- Valine, leucine and isoleucine degradation: 3, 7
- ROS Detoxification: 2, 6
- Alternate Carbon: 2, 1
- Biomass and maintenance functions: 2, 2
- Butanoate metabolism: 1, 2
- Nucleotides and nucleic acids: 1, 1
- Sulfite metabolism: 1, 2
- Other Amino Acid Metabolism: 1, 3
- Selenoamino acid metabolism: 1, 1
- Cofactor and Prosthetic Group Metabolism: 1, 7
- Iron uptake and metabolism: 1, 1
- Benzoate degradation: 1, 10
- Glutathione metabolism: 1, 1
- Terpenoid backbone biosynthesis: 1, 1
- Glycine, serine and threonine metabolism: 1, 1
- Alternate Carbon and Nitrogen source, Amines and Polyamines Metabolism: 1, 1
- Riboflavin metabolism: 1, 1

Biomass reaction E. coli biomass objective function (iML1515) - core - with 75.37 GAM estimate: 0.000714625 10-Formyltetrahydrofolate [cytoplasm] + 0.000714625 Pyridoxal 5'-phosphate [cytoplasm] + 0.000492846 Two disacharide linked murein units, tripeptide crosslinked tetrapeptide (A2pm->D-ala) (middle of chain) [periplasm] + 0.192098 L-Threonine [cytoplasm] + 0.000714625 Reduced glutathione [cytoplasm] + 0.000714625 Thiamine diphosphate [cytoplasm] + 0.000255337 Nickel [cytoplasm] + 0.000546247 Manganese [cytoplasm] + 2.24322e-05 Molybdopterin guanine dinucleotide [cytoplasm] + 0.000714625 Siroheme [cytoplasm] + 0.279582 L-Serine [cytoplasm] + 0.176177 CTP [cytoplasm] + 0.000894083 Acetyl-CoA [cytoplasm] + 0.237993 L-Arginine [cytoplasm] + 0.315858 L-Aspartate [cytoplasm] + 0.00109567 Two linked disacharide tripeptide murein units (uncrosslinked, middle of chain) [periplasm] + 0.000714625 5-Methyltetrahydrofolate [cytoplasm] + 0.00586762 Nicotinamide adenine dinucleotide [cytoplasm] + 0.00685773 Magnesium [cytoplasm] + 0.438244 L-Methionine [cytoplasm] + 0.010287 Ammonium [cytoplasm] + 0.000714625 Chorismate [cytoplasm] + 0.000269566 Zinc [cytoplasm] + 0.000714625 Ubiquinol-8 [cytoplasm] + 0.550902 L-Tyrosine [cytoplasm] + 0.0116256 L-Cysteine [cytoplasm] + 0.000714625 S-Adenosyl-L-methionine [cytoplasm] + 0.280834 L-Tryptophan [cytoplasm] + 0.111063 L-Lysine [cytoplasm] + 75.4606 ATP [cytoplasm] + 0.000714625 5,6,7,8-Tetrahydrofolate [cytoplasm] + 0.0197853 DTTP [cytoplasm] + 0.126409 Phosphatidylethanolamine (dihexadecanoyl, n-C16:0) [periplasm] + 0.0303372 Phosphatidylglycerol (dihexadecanoyl, n-C16:0) [periplasm] + 0.302691 Glycogen [cytoplasm] + 0.0417704 DCTP [cytoplasm] + 0.00842653 Cardiolipin (tetrahexadecanoyl, n-C16:0) [periplasm] + 0.000282021 Cardiolipin (tetraoctadec-11-enoyl, n-C18:1) [periplasm] + 0.00423127 Phosphatidylethanolamine (dioctadec-11-enoyl, n-C18:1) [periplasm] + 1.97629e-05 Co2+ [cytoplasm] + 0.0834495 UTP [cytoplasm] + 0.154303 Potassium [cytoplasm] + 0.00530832 Fe2+ [cytoplasm] + 0.0197611 DATP [cytoplasm] + 0.00143246 Nicotinamide adenine dinucleotide phosphate [cytoplasm] + 0.169985 L-Glutamate [cytoplasm] + 0.385286 L-Isoleucine [cytoplasm] + 0.000714625 Heme O [cytoplasm] + 0.00438347 Two linked disacharide tetrapeptide murein units (uncrosslinked, middle of chain) [periplasm] + 0.0839953 L-Glutamine [cytoplasm] + 0.00101551 Phosphatidylglycerol (dioctadec-11-enoyl, n-C18:1) [periplasm] + 0.00617235 Iron (Fe3+) [cytoplasm] + 2.24322e-05 Molybdopterin cytosine dinucleotide [cytoplasm] + 0.166992 L-Alanine [cytoplasm] + 0.537977 L-Phenylalanine [cytoplasm] + 0.000714625 5,10-Methylenetetrahydrofolate [cytoplasm] + 0.000560476 Copper [cytoplasm] + 0.000176253 Undecaprenyl diphosphate [cytoplasm] + 0.0152015 KDO(2)-lipid IV(A) [extracellular] + 70.457 H2O [cytoplasm] + 0.00411464 Calcium [cytoplasm] + 0.0813022 Glycine [cytoplasm] + 9.93425e-05 Malonyl CoA [cytoplasm] + 0.00443805 Two disacharide linked murein units, tetrapeptide corsslinked tetrapeptide (A2pm->D-ala) (middle of chain) [periplasm] + 0.00411464 Chloride [cytoplasm] + 0.00802618 Phosphatidylethanolamine (dihexadec-9enoyl, n-C16:1) [periplasm] + 0.00822014 L-Histidine [cytoplasm] + 2.05534e-05 [2Fe-2S] iron-sulfur cluster [cytoplasm] + 0.000714625 Riboflavin [cytoplasm] + 0.00192628 Phosphatidylglycerol (dihexadec-9-enoyl, n-C16:1) [periplasm] + 0.00342926 Sulfate [cytoplasm] + 0.106617 Putrescine [cytoplasm] + 0.17603 GTP [cytoplasm] + 6.4092e-06 Biotin [cytoplasm] + 0.000714625 Protoheme [cytoplasm] + 0.00107354 Nicotinamide adenine dinucleotide phosphate - reduced [cytoplasm] + 0.241178 L-Valine [cytoplasm] + 0.319096 L-Proline [cytoplasm] + 5.53361e-06 Molybdate [cytoplasm] + 0.000205534 [4Fe-4S] iron-sulfur cluster [cytoplasm] + 0.000144207 Nicotinamide adenine dinucleotide - reduced [cytoplasm] + 0.00184585 Coenzyme A [cytoplasm] + 0.192098 L-Asparagine [cytoplasm] + 0.315858 L-Leucine [cytoplasm] + 0.00054824 Three disacharide linked murein units (tetrapeptide crosslinked tetrapeptide (A2pm->D-ala) & tetrapeptide corsslinked tetrapeptide (A2pm->D-ala)) (middle of chain) [periplasm] + 0.0417354 DGTP [cytoplasm] + 0.000714625 Flavin adenine dinucleotide oxidized [cytoplasm] + 0.000314051 Succinyl-CoA [cytoplasm] + 0.000535079 Cardiolipin (tetrahexadec-9-enoyl, n-C16:1) [periplasm] => 75.3772 H+ [cytoplasm] + 75.3772 ADP [cytoplasm] + 75.3741 Phosphate [cytoplasm] + 0.642056 Diphosphate [cytoplasm]

Biomass reaction E. coli biomass objective function (iML1515) - WT - with 75.37 GAM estimate: 0.000223 10-Formyltetrahydrofolate [cytoplasm] + 0.000223 Pyridoxal 5'-phosphate [cytoplasm] + 0.000605 Two disacharide linked murein units, tripeptide crosslinked tetrapeptide (A2pm->D-ala) (middle of chain) [periplasm] + 0.246506 L-Threonine [cytoplasm] + 0.000223 Adenosylcobalamin [cytoplasm] + 0.000223 Reduced glutathione [cytoplasm] + 0.000223 Thiamine diphosphate [cytoplasm] + 0.000307 Nickel [cytoplasm] + 0.000658 Manganese [cytoplasm] + 7e-06 Molybdopterin guanine dinucleotide [cytoplasm] + 0.000223 Siroheme [cytoplasm] + 0.209684 L-Serine [cytoplasm] + 0.129799 CTP [cytoplasm] + 0.000279 Acetyl-CoA [cytoplasm] + 0.28742 L-Arginine [cytoplasm] + 0.234232 L-Aspartate [cytoplasm] + 0.001345 Two linked disacharide tripeptide murein units (uncrosslinked, middle of chain) [periplasm] + 0.000223 5-Methyltetrahydrofolate [cytoplasm] + 0.001787 Nicotinamide adenine dinucleotide [cytoplasm] + 0.008253 Magnesium [cytoplasm] + 0.149336 L-Methionine [cytoplasm] + 0.012379 Ammonium [cytoplasm] + 0.000223 Chorismate [cytoplasm] + 0.000324 Zinc [cytoplasm] + 0.000223 Ubiquinol-8 [cytoplasm] + 0.133993 L-Tyrosine [cytoplasm] + 0.088988 L-Cysteine [cytoplasm] + 0.000223 S-Adenosyl-L-methionine [cytoplasm] + 0.055234 L-Tryptophan [cytoplasm] + 0.333448 L-Lysine [cytoplasm] + 75.5522 ATP [cytoplasm] + 0.000223 5,6,7,8-Tetrahydrofolate [cytoplasm] + 0.024805 DTTP [cytoplasm] + 0.044164 Phosphatidylethanolamine (dihexadecanoyl, n-C16:0) [periplasm] + 0.010599 Phosphatidylglycerol (dihexadecanoyl, n-C16:0) [periplasm] + 0.154187 Glycogen [cytoplasm] + 0.025612 DCTP [cytoplasm] + 0.002944 Cardiolipin (tetrahexadecanoyl, n-C16:0) [periplasm] + 0.00118 Cardiolipin (tetraoctadec-11-enoyl, n-C18:1) [periplasm] + 0.008151 Core oligosaccharide lipid A [extracellular] + 0.017704 Phosphatidylethanolamine (dioctadec-11-enoyl, n-C18:1) [periplasm] + 2.4e-05 Co2+ [cytoplasm] + 0.140101 UTP [cytoplasm] + 0.18569 Potassium [cytoplasm] + 0.006388 Fe2+ [cytoplasm] + 0.024805 DATP [cytoplasm] + 0.000112 Nicotinamide adenine dinucleotide phosphate [cytoplasm] + 0.255712 L-Glutamate [cytoplasm] + 0.006744 Spermidine [cytoplasm] + 0.282306 L-Isoleucine [cytoplasm] + 0.000223 Heme O [cytoplasm] + 0.005381 Two linked disacharide tetrapeptide murein units (uncrosslinked, middle of chain) [periplasm] + 0.255712 L-Glutamine [cytoplasm] + 0.004249 Phosphatidylglycerol (dioctadec-11-enoyl, n-C18:1) [periplasm] + 0.007428 Iron (Fe3+) [cytoplasm] + 7e-06 Molybdopterin cytosine dinucleotide [cytoplasm] + 0.499149 L-Alanine [cytoplasm] + 0.180021 L-Phenylalanine [cytoplasm] + 0.000223 5,10-Methylenetetrahydrofolate [cytoplasm] + 0.000223 2-Demethylmenaquinol 8 [cytoplasm] + 0.000674 Copper [cytoplasm] + 3e-06 Lipoate (protein bound) [cytoplasm] + 5.5e-05 Undecaprenyl diphosphate [cytoplasm] + 70.0288 H2O [cytoplasm] + 0.004952 Calcium [cytoplasm] + 0.595297 Glycine [cytoplasm] + 3.1e-05 Malonyl CoA [cytoplasm] + 0.005448 Two disacharide linked murein units, tetrapeptide corsslinked tetrapeptide (A2pm->D-ala) (middle of chain) [periplasm] + 0.000223 Menaquinol 8 [cytoplasm] + 0.004952 Chloride [cytoplasm] + 0.03435 Phosphatidylethanolamine (dihexadec-9enoyl, n-C16:1) [periplasm] + 0.092056 L-Histidine [cytoplasm] + 2.5e-05 [2Fe-2S] iron-sulfur cluster [cytoplasm] + 0.000223 Riboflavin [cytoplasm] + 0.008244 Phosphatidylglycerol (dihexadec-9-enoyl, n-C16:1) [periplasm] + 0.004126 Sulfate [cytoplasm] + 0.03327 Putrescine [cytoplasm] + 0.209121 GTP [cytoplasm] + 2e-06 Biotin [cytoplasm] + 0.000223 Protoheme [cytoplasm] + 0.000335 Nicotinamide adenine dinucleotide phosphate - reduced [cytoplasm] + 0.411184 L-Valine [cytoplasm] + 0.214798 L-Proline [cytoplasm] + 7e-06 Molybdate [cytoplasm] + 0.000248 [4Fe-4S] iron-sulfur cluster [cytoplasm] + 4.5e-05 Nicotinamide adenine dinucleotide - reduced [cytoplasm] + 0.000168 Coenzyme A [cytoplasm] + 0.234232 L-Asparagine [cytoplasm] + 0.437778 L-Leucine [cytoplasm] + 0.000223 Enterochelin [cytoplasm] + 0.000673 Three disacharide linked murein units (tetrapeptide crosslinked tetrapeptide (A2pm->D-ala) & tetrapeptide corsslinked tetrapeptide (A2pm->D-ala)) (middle of chain) [periplasm] + 0.025612 DGTP [cytoplasm] + 0.000223 Flavin adenine dinucleotide oxidized [cytoplasm] + 9.8e-05 Succinyl-CoA [cytoplasm] + 0.00229 Cardiolipin (tetrahexadec-9-enoyl, n-C16:1) [periplasm] => 75.3772 H+ [cytoplasm] + 75.3772 ADP [cytoplasm] + 75.3732 Phosphate [cytoplasm] + 0.749831 Diphosphate [cytoplasm]